One subsystem of Arabidopsis (sysbiolux/ISB705MetabolicNetworkModeling), a genome-scale metabolic model of Arabidopsis thaliana: 28 reactions and 42 genes.
The model file names no subsystems; reactions are grouped by the subsystem or pathway that their identifiers have in BiGG, VMH, KEGG or MetaCyc, so a group may be only a fragment of its pathway.

1. S-adenosyl-L-methionine methylthioadenosine-lyase
   1-Aminocyclopropane-1-carboxylate + 5'-Methylthioadenosine <=> S-Adenosyl-L-methionine  (cytoplasm)
   Genes: ACS4 or ACS9 or ACS1 or ACS8 or ACS5

2. ATP:L-methionine S-adenosyltransferase
   H2O + ATP + L-Methionine <=> H+ + Orthophosphate + Diphosphate + S-Adenosyl-L-methionine  (cytoplasm)
   Genes: MAT3 or MTO3

3. S-adenosyl-L-methionine carboxy-lyase
   S-Adenosylmethioninamine + CO2 <=> S-Adenosyl-L-methionine  (cytoplasm)
   Genes: SAMDC or AT3G25570 or AT5G15950 or BUD2

4. S-Adenosyl-L-methionine:L-homocysteine S-methyltransferase
   L-Methionine + S-Adenosyl-L-homocysteine <=> S-Adenosyl-L-methionine + L-Homocysteine  (cytoplasm)
   Genes: HMT3

5. S-Adenosyl-L-methionine:DNA (cytosine-5-)-methyltransferase
   H+ + S-Adenosyl-L-homocysteine + DNA 5-methylcytosine <=> S-Adenosyl-L-methionine + DNA cytosine  (cytoplasm)
   Genes: CMT3 or (AT4G08990 and DMT2) or MEE57 or DNMT2 or MET1

6. S-Adenosyl-L-homocysteine hydrolase
   Adenosine + L-Homocysteine <=> H2O + S-Adenosyl-L-homocysteine  (cytoplasm)
   Genes: SAHH2

7. 5-Methyltetrahydrofolate:L-homocysteine S-methyltransferase
   L-Homocysteine + 5-Methyltetrahydrofolate <=> L-Methionine + Tetrahydrofolate  (cytoplasm)

8. 5-Methyltetrahydropteroyltri-L-glutamate:L-homocysteine
   L-Homocysteine + 5-Methyltetrahydropteroyltri-L-glutamate <=> L-Methionine + Tetrahydropteroyltri-L-glutamate  (cytoplasm)
   Genes: MS3

9. S-prenyl-L-cysteine:oxygen oxidoreductase
   L-Glutamate + 4-Methylthio-2-oxobutanoic acid <=> L-Methionine + 2-Oxoglutarate  (cytoplasm)

10. L-Cysteine:2-oxoglutarate aminotransferase
   2-Oxoglutarate + L-Cysteine <=> L-Glutamate + Mercaptopyruvate  (cytoplasm)
   Genes: ASP4

11. L-Cysteate:2-oxoglutarate aminotransferase
   L-Glutamate + 3-Sulfopyruvate <=> 2-Oxoglutarate + L-Cysteate  (cytoplasm)
   Genes: ASP4 or ASP2

12. 3-Sulfino-L-alanine:2-oxoglutarate aminotransferase
   2-Oxoglutarate + 3-Sulfino-L-alanine <=> L-Glutamate + 3-Sulfinylpyruvate  (cytoplasm)
   Genes: ASP4 or ASP1 or ASP5 or ASP3 or ASP2

13. L-Cysteine:2-oxoglutarate aminotransferase
   Mercaptopyruvate + DL-Glutamate <=> 2-Oxoglutarate + L-Cysteine  (cytoplasm)
   Genes: ASP4 or ASP2

14. O-Acetyl-L-homoserine succinate-lyase (adding cysteine)
   H+ + Acetate + L-Cystathionine <=> L-Cysteine + O-Acetyl-L-homoserine  (cytoplasm)

15. O-Succinyl-L-homoserine succinate-lyase (adding cysteine)
   L-Cysteine + O-Succinyl-L-homoserine <=> H+ + Succinate + L-Cystathionine  (cytoplasm)
   Genes: MTO1

16. O-Succinyl-L-homoserine succinate-lyase (deaminating;
   H2O + O-Succinyl-L-homoserine <=> NH3 + 2-Oxobutanoate + Succinate  (cytoplasm)
   Genes: MTO1

17. O4-succinyl-L-homoserine:hydrogen sulfide
   O-Succinyl-L-homoserine + Sulfide <=> L-Homocysteine + Succinate  (cytoplasm)
   Genes: SPS2 or ABC4 or SPS1 or COS1 or COX10

18. O-acetyl-L-homoserine acetate-lyase (L-homocysteine forming)
   H+ + L-Homocysteine + Sulfite + Acetate + Thioredoxin disulfide <=> Thioredoxin + O-Acetyl-L-homoserine + Thiosulfate  (cytoplasm)
   Genes: MTO1

19. O3-Acetyl-L-serine acetate-lyase (adding hydrogen sulfide)
   2 H+ + Acetate + S-Sulfo-L-cysteine <=> O-Acetyl-L-serine + Thiosulfate  (cytoplasm)
   Genes: AT1G55880 or CYSD1 or (OASA2 and DES1) or CYSC1

20. acetyl-CoA:L-serine O-acetyltransferase
   CoA + O-Acetyl-L-serine <=> Acetyl-CoA + L-Serine  (cytoplasm)
   Genes: SERAT2;1 or SERAT1;1

21. O-acetyl-L-homoserine:hydrogen sulfide
   Hydrogen sulfide + O-Acetyl-L-homoserine <=> L-Homocysteine + Acetate  (cytoplasm)

22. L-cystathionine L-homocysteine-lyase (deaminating; pyruvate-forming)
   H2O + L-Cystathionine <=> L-Homocysteine + Pyruvate + NH3  (cytoplasm)
   Genes: CBL

23. L-Cystine L-Cysteine-lyase (deaminating)
   H2O + L-Cystine <=> Pyruvate + NH3 + Thiocysteine  (cytoplasm)

24. L-Cysteine hydrogen-sulfide-lyase (deaminating; pyruvate-forming)
   H2O + L-Cysteine <=> Pyruvate + NH3 + Hydrogen sulfide  (cytoplasm)

25. 3-Mercaptolactate:NAD+ oxidoreductase
   H+ + NADH + Mercaptopyruvate <=> NAD+ + 3-Mercaptolactate  (cytoplasm)
   Genes: AT4G17260

26. Succinyl-CoA:L-homoserine O-succinyltransferase
   L-Homoserine + Succinyl-CoA <=> CoA + O-Succinyl-L-homoserine  (cytoplasm)

27. S-adenosylmethioninamine:spermidine 3-aminopropyltransferase
   H+ + 5'-Methylthioadenosine + Spermine <=> S-Adenosylmethioninamine + Spermidine  (cytoplasm)

28. S-adenosylmethioninamine:putrescine 3-aminopropyltransferase
   H+ + 5'-Methylthioadenosine + Spermidine <=> S-Adenosylmethioninamine + Putrescine  (cytoplasm)
   Genes: SPDS1 or SPDS2

Genes: MAT3, MTO3, SAMDC, AT3G25570, AT5G15950, BUD2, ACS4, ACS9, ACS1, ACS8, ACS5, SAHH2, SERAT2;1, SERAT1;1, HMT3, ASP4, SPDS1, SPDS2, MTO1, ASP2, ASP1, ASP5, ASP3, AT4G17260, AT1G55880, CYSD1, OASA2, DES1, CYSC1, MS3, CMT3, AT4G08990, DMT2, MEE57, DNMT2, MET1, CBL, SPS2, ABC4, SPS1, COS1, COX10

Subsystem: Cysteine and methionine metabolism